One subsystem of C_beijerinckii_791 (DriesClose/Validation-PaRMMoSaHN), a genome-scale metabolic model of an organism or community that the file does not name: 19 reactions and 2 genes.

1. Succinyl-CoA:acetyl-CoA C-acyltransferase, EC 2.3.1.9, 2.3.1.16
   CoA + 3-Oxoadipyl-CoA => Acetyl-CoA + Succinyl-CoA  (cytosol)
   Genes: HFBJIN_02335 or HFBJIN_18645

2. acetyl-CoA:propanoyl-CoA 2-C-acetyltransferase, EC 2.3.1.9, 2.3.1.16
   Acetyl-CoA + Propionyl-CoA <=> CoA + 2-Methylacetoacetyl-CoA  (cytosol)
   Genes: HFBJIN_02335 or HFBJIN_18645

3. butanoyl-CoA:acetyl-CoA C-butanoyltransferase, EC 2.3.1.9, 2.3.1.16
   Acetyl-CoA + Butyryl-CoA <=> CoA + 3-Oxohexanoyl-CoA  (cytosol)
   Genes: HFBJIN_02335 or HFBJIN_18645

4. Octanoyl-CoA:acetyl-CoA C-acyltransferase, EC 2.3.1.9, 2.3.1.16
   Acetyl-CoA + Octanoyl-CoA <=> CoA + 3-Oxodecanoyl-CoA  (cytosol)
   Genes: HFBJIN_02335 or HFBJIN_18645

5. myristoyl-CoA:acetylCoA C-myristoyltransferase, EC 2.3.1.9, 2.3.1.16
   Acetyl-CoA + Myristoyl-CoA <=> CoA + 3-Oxopalmitoyl-CoA  (cytosol)
   Genes: HFBJIN_02335 or HFBJIN_18645

6. Decanoyl-CoA:acetyl-CoA C-acyltransferase, EC 2.3.1.9, 2.3.1.16
   Acetyl-CoA + Decanoyl-CoA <=> CoA + 3-Oxododecanoyl-CoA  (cytosol)
   Genes: HFBJIN_02335 or HFBJIN_18645

7. Hexanoyl-CoA:acetyl-CoA C-acyltransferase, EC 2.3.1.9, 2.3.1.16
   Acetyl-CoA + Hexanoyl-CoA <=> CoA + 3-Oxooctanoyl-CoA  (cytosol)
   Genes: HFBJIN_02335 or HFBJIN_18645

8. rxn03796, EC 2.3.1.9, 2.3.1.16
   CoA + Benzoyl acetyl-CoA <=> H+ + Acetyl-CoA + Benzoyl-CoA  (cytosol)
   Genes: HFBJIN_02335 or HFBJIN_18645

9. Acyl-CoA:acetyl-CoA C-acyltransferase, EC 2.3.1.9, 2.3.1.16
   Acetyl-CoA + Acyl-CoA <=> CoA + 3-Oxoacyl-CoA  (cytosol)
   Genes: HFBJIN_02335 or HFBJIN_18645

10. Lauroyl-CoA:acetyl-CoA C-acyltransferase, EC 2.3.1.9, 2.3.1.16
   Acetyl-CoA + Lauroyl-CoA <=> CoA + 3-Oxotetradecanoyl-CoA  (cytosol)
   Genes: HFBJIN_02335 or HFBJIN_18645

11. rxn07681, EC 2.3.1.9, 2.3.1.16
   Acetyl-CoA + OPC6-CoA <=> CoA + 3-Oxo-OPC8-CoA  (cytosol)
   Genes: HFBJIN_02335 or HFBJIN_18645

12. rxn07685, EC 2.3.1.9, 2.3.1.16
   Acetyl-CoA + OPC4-CoA <=> CoA + 3-Oxo-OPC6-CoA  (cytosol)
   Genes: HFBJIN_02335 or HFBJIN_18645

13. rxn07689, EC 2.3.1.9, 2.3.1.16
   Acetyl-CoA + (+)-7-Isojasmonic acid CoA <=> CoA + 3-Oxo-OPC4-CoA  (cytosol)
   Genes: HFBJIN_02335 or HFBJIN_18645

14. rxn07727, EC 2.3.1.9, 2.3.1.16
   Acetyl-CoA + (4Z,7Z,10Z,13Z,16Z,19Z)-Docosahexaenoyl-CoA <=> CoA + (6Z,9Z,12Z,15Z,18Z,21Z)-3-Oxotetracosahexa-6,9,12,15,18,21-enoyl-CoA  (cytosol)
   Genes: HFBJIN_02335 or HFBJIN_18645

15. rxn07743, EC 2.3.1.9, 2.3.1.16
   Acetyl-CoA + (4Z,7Z,10Z,13Z,16Z)-Docosapentaenoyl-CoA <=> CoA + (6Z,9Z,12Z,15Z,18Z)-3-Oxotetracosapenta-6,9,12,15,18-enoyl-CoA  (cytosol)
   Genes: HFBJIN_02335 or HFBJIN_18645

16. 7-methyl-3-oxo-6-octenoyl-CoA:acetyl-CoA C-acyltransferase, EC 2.3.1.9, 2.3.1.16
   CoA + 7-Methyl-3-oxo-6-octenoyl-CoA <=> Acetyl-CoA + 5-Methylhex-4-enoyl-CoA  (cytosol)
   Genes: HFBJIN_02335 or HFBJIN_18645

17. 3-methylcrotonyl-CoA:acetyl-CoA C-acyltransferase, EC 2.3.1.9, 2.3.1.16
   CoA + 5-Methyl-3-oxo-4-hexenoyl-CoA <=> H+ + Acetyl-CoA + Dimethylacryloyl-CoA  (cytosol)
   Genes: HFBJIN_02335 or HFBJIN_18645

18. acetyl-CoA C-acyltransferase, putative / 3-ketoacyl-CoA thiolase, putative, EC 2.3.1.9, 2.3.1.16
   CoA + 3alpha,7alpha-Dihydroxy-5beta-24-oxocholestanoyl-CoA => Propionyl-CoA + Chenodeoxyglycocholoyl-CoA  (cytosol)
   Genes: HFBJIN_02335 or HFBJIN_18645

19. 3-ketoacyl-CoA thiolase, EC 2.3.1.9, 2.3.1.16
   CoA + 3-Oxostearoyl-CoA => H+ + Acetyl-CoA + Palmitoyl-CoA  (cytosol)
   Genes: HFBJIN_02335 or HFBJIN_18645

Genes: HFBJIN_02335, HFBJIN_18645

Subsystem: ethylbenzene degradation (anaerobic)